A KEGG organism pathway
Organism: Micavibrio aeruginosavorus EPB (Prokaryotes > Bacteria > Bdellovibrionota > Micavibrio)
Projected from a reference pathway through KEGG orthologs, so not all of it need apply to this organism.
Only part of this genome's gene assignments is listed here.

Reactions:
Phenylpyruvate <=> L-Phenylalanine. L-Phenylalanine + 2-Oxoglutarate <=> Phenylpyruvate + L-Glutamate (R00694, EC 2.6.1.1). Catalysed by aspartate aminotransferase: A11S_1528, A11S_229.
Phenylpyruvate => 2-Hydroxyphenylacetate. Phenylpyruvate + Oxygen <=> 2-Hydroxyphenylacetate + CO2 (R01372, EC 1.13.11.27). Catalysed by 4-hydroxyphenylpyruvate dioxygenase: A11S_266.
D-Phenylalanine <=> Phenylpyruvate. D-Phenylalanine + 2-Oxoglutarate <=> Phenylpyruvate + D-Glutamate (R01582, EC 2.6.1.21). Catalysed by D-alanine transaminase: A11S_1215.
L-Phenylalanine => 2-Phenylacetamide. L-Phenylalanine + Oxygen <=> 2-Phenylacetamide + CO2 (R00698, EC 1.11.1.21). Catalysed by catalase-peroxidase: A11S_2117.
L-Phenylalanine => L-Tyrosine. Tetrahydrobiopterin + L-Phenylalanine + Oxygen <=> Dihydrobiopterin + L-Tyrosine + H2O (R01795, EC 1.14.16.1). Catalysed by phenylalanine-4-hydroxylase: A11S_269.

The pathway described above: Phenylalanine metabolism - Micavibrio aeruginosavorus EPB
KEGG pathway man00360
Class: Metabolism > Amino acid metabolism
